One subsystem of Genome-scale metabolic model for hepatocytes, iHepatocytes2322 (SysBioChalmers/EnzymeConstrained_humanModels), a genome-scale metabolic model of an organism or community that the file does not name: 41 reactions and 78 genes.

1. HMR_3905, EC 1.1.1.1, 1.1.1.71
   ethanol + NAD+ → acetaldehyde + H+ + NADH  (cytosol)
   Genes: ADHFE1 or ADH6 or ZADH2 or ADH1A or ADH7 or ADH1B or ADH5 or ADH4 or ADH1C

2. HMR_4283, EC 1.2.1.5
   acetaldehyde + H2O + NADP+ → acetate + H+ + NADPH  (cytosol)
   Genes: ALDH3B1 or ALDH3A1 or ALDH3B2 or ALDH1A3

3. HMR_4097, EC 6.2.1.1
   acetate + ATP + CoA → acetyl-CoA + AMP + PPi  (cytosol)
   Genes: ACSS2

4. HMR_4133, EC 6.2.1.1
   acetate + ATP → acetyl adenylate + PPi  (cytosol)
   Genes: ACSS2

5. HMR_4108, EC 6.2.1.1
   acetyl adenylate + CoA → acetyl-CoA + AMP  (cytosol)
   Genes: ACSS2

6. HMR_3907, EC 1.1.1.2
   ethanol + NADP+ → acetaldehyde + H+ + NADPH  (cytosol)
   Genes: AKR1A1

7. HMR_4137, EC 1.2.4.1, 2.3.1.12, 1.8.1.4, 1.2.1.51
   CoA + NAD+ + pyruvate → acetyl-CoA + CO2 + H+ + NADH  (mitochondrion)
   Genes: DLD or PDHX or PDHA1 or DLAT or PDHA2 or PDHB

8. HMR_4281, EC 1.1.1.27
   H+ + NADH + pyruvate ⇌ L-lactate + NAD+  (compartment p)
   Genes: LDHB or UEVLD or LDHC or LDHAL6A or LDHAL6B

9. HMR_4355, EC 4.1.2.13
   DHAP + erythrose-4-phosphate → sedoheptulose-1,7-bisphosphate  (cytosol)
   Genes: ALDOC or ALDOB or ALDOA

10. HMR_4360, EC 1.2.1.49
   H2O + methylglyoxal + NADP+ → H+ + NADPH + pyruvate  (cytosol)
   Genes: ZADH2

11. HMR_4362, EC 2.7.9.2
   ATP + H2O + pyruvate → AMP + PEP + Pi  (cytosol)

12. HMR_4358, EC 2.7.1.40
   ADP + PEP → ATP + pyruvate  (cytosol)
   Genes: PKM or TMEM54 or PKLR or HCN3

13. HMR_4388, EC 1.1.1.27
   H+ + NADH + pyruvate ⇌ L-lactate + NAD+  (cytosol)
   Genes: LDHB or UEVLD or LDHC or LDHAL6A or LDHAL6B

14. HMR_4363, EC 4.2.1.11
   2-phospho-D-glycerate ⇌ H2O + PEP  (cytosol)
   Genes: ENO1 or ENO3 or ENO2

15. HMR_4365, EC 5.4.2.1, 5.4.2.4
   2-phospho-D-glycerate ⇌ 3-phospho-D-glycerate  (cytosol)
   Genes: PGAM2 or PGAM1 or BPGM or PGAM4

16. HMR_4368, EC 2.7.2.3
   1,3-bisphospho-D-glycerate + ADP ⇌ 3-phospho-D-glycerate + ATP  (cytosol)
   Genes: PGK1 or MIA3 or PGK2

17. HMR_4370, EC 3.6.1.7
   1,3-bisphospho-D-glycerate + H2O → 3-phospho-D-glycerate + Pi  (cytosol)
   Genes: ACYP1 or ACYP2

18. HMR_4371, EC 5.4.2.1, 5.4.2.4
   1,3-bisphospho-D-glycerate → 2,3-bisphospho-D-glycerate  (cytosol)
   Genes: PGAM2 or PGAM1 or BPGM or PGAM4

19. HMR_4372, EC 3.1.3.13
   2,3-bisphospho-D-glycerate + H2O → 3-phospho-D-glycerate + Pi  (cytosol)
   Genes: BPGM

20. HMR_4373, EC 1.2.1.12
   1,3-bisphospho-D-glycerate + H+ + NADH ⇌ GAP + NAD+ + Pi  (cytosol)
   Genes: GAPDHS or GAPDH

21. HMR_4375, EC 4.1.2.13
   DHAP + GAP ⇌ fructose-1,6-bisphosphate  (cytosol)
   Genes: ALDOC or ALDOB or ALDOA

22. HMR_4377, EC 3.1.3.11
   fructose-1,6-bisphosphate + H2O → fructose-6-phosphate + Pi  (cytosol)
   Genes: FBP2 or FBP1

23. HMR_4301, EC 2.7.1.11
   fructose-6-phosphate + UTP → fructose-1,6-bisphosphate + UDP  (cytosol)
   Genes: PFKP or PFKL or PFKM or C21orf2

24. HMR_4379, EC 2.7.1.11
   ATP + fructose-6-phosphate → ADP + fructose-1,6-bisphosphate  (cytosol)
   Genes: PFKP or PFKL or PFKM or C21orf2

25. HMR_4381, EC 5.3.1.9
   fructose-6-phosphate ⇌ glucose-6-phosphate  (cytosol)
   Genes: GPI

26. HMR_4396, EC 5.4.2.2, 5.4.2.5, 5.4.2.6, 5.2.2.2
   glucose-1-phosphate ⇌ glucose-6-phosphate  (cytosol)
   Genes: PGM1 or PGM5 or PGM2

27. Alpha-D-Glucose 6-Phosphate Ketol-Isomerase, EC 5.3.1.9
   beta-D-glucose-6-phosphate ⇌ glucose-6-phosphate  (cytosol)
   Genes: GPI

28. Beta-D-Glucose 6-Phosphate Ketol-Isomerase, EC 5.3.1.9
   beta-D-glucose-6-phosphate ⇌ fructose-6-phosphate  (cytosol)
   Genes: GPI

29. HMR_4391, EC 5.3.1.1
   DHAP ⇌ GAP  (cytosol)
   Genes: TPI1 or ENSG00000230359

30. HMR_6410, EC 1.2.4.1
   lipoamide + pyruvate → CO2 + S-acetyldihydrolipoamide  (mitochondrion)
   Genes: PDHA1 or PDHA2 or PDHB

31. HMR_6412, EC 2.3.1.12
   CoA + S-acetyldihydrolipoamide → acetyl-CoA + dihydrolipoamide  (mitochondrion)
   Genes: DLAT

32. HMR_7745, EC 5.1.3.3
   beta-D-glucose ⇌ glucose  (cytosol)
   Genes: GALM

33. HMR_4394, EC 2.7.1.1, 2.7.1.2, 2.7.1.147
   ATP + glucose → ADP + glucose-6-phosphate  (cytosol)
   Genes: GCK or HKDC1 or HK1 or ADPGK or HK2 or HK3

34. HMR_7746, EC 2.7.1.1, 2.7.1.2
   ATP + beta-D-glucose → ADP + beta-D-glucose-6-phosphate  (cytosol)
   Genes: GCK or HKDC1 or HK1 or HK2 or HK3

35. HMR_7747, EC 2.7.1.147
   ADP + beta-D-glucose → AMP + beta-D-glucose-6-phosphate  (cytosol)
   Genes: ADPGK

36. HMR_8357, EC 1.2.1.3
   acetaldehyde + H2O + NAD+ → acetate + H+ + NADH  (mitochondrion)
   Genes: ALDH3A2 or ALDH2 or ALDH1B1 or ALDH9A1 or ALDH7A1

37. HMR_4099, EC 6.2.1.1
   acetate + ATP + CoA → acetyl-CoA + AMP + PPi  (mitochondrion)
   Genes: ACSS3 or ACSS1

38. HMR_8360, EC 1.11.1.6
   ethanol + H2O2 → acetaldehyde + 2 H2O  (compartment p)
   Genes: CAT

39. HMR_8757
   ethanol + H+ + NADPH + O2 → acetaldehyde + 2 H2O + NADP+  (cytosol)
   Genes: CYP2E1

40. HMR_4521, EC 3.1.3.9
   glucose-6-phosphate + H2O → glucose + Pi  (endoplasmic reticulum)
   Genes: G6PC or G6PC3 or G6PC2

41. HMR_8652, EC 3.1.3.9
   carbamoyl-phosphate + glucose → CO2 + glucose-6-phosphate + NH3  (endoplasmic reticulum)
   Genes: G6PC or G6PC3 or G6PC2

Subsystem: Glycolysis / Gluconeogenesis